Arnold2014_WT_Cntl_Loopless_tpt1 (HAHerrmann/FluxSamplingCol0Fum2): photorespiration
Organism: Arabidopsis thaliana
11 reactions and 29 genes.

- O2, oxygen + Ribulose 1,5-bisphosphate -> 3-Phosphoglycerate + 2-Phosphoglycolate + 2 H+, proton in the chloroplast. RuBisCO (EC 4.1.1.39), encoded by 8*(rbcL) and 8*(RBCS1B or RBCS2B or RBCS1A or RBCS3B). Closed in the default model.
- H2O, water + 2-Phosphoglycolate -> Orthophosphate + Glycolate in the chloroplast. PGCA phosphorylase (EC 3.1.3.18), encoded by PGLP1 or AT5G36790 or PGLP2. Closed in the default model.
- 2 Hydrogen peroxide -> 2 H2O, water + O2, oxygen in the peroxisome. Catalase (EC 1.11.1.6), encoded by 4*(CAT3 or CAT1 or CAT2).
- Glycolate + O2, oxygen -> Glyoxylate + Hydrogen peroxide in the peroxisome. GCA oxidase (EC 1.1.3.15), encoded by GOX1 or GOX2 or HAOX2 or GOX3.
- NAD+ + Malate <-> NADH + H+, proton + Oxaloacetate in the peroxisome. Mal dehydrogenase (EC 1.1.1.37), encoded by PMDH1 or PMDH2.
- Hydroxypyruvate + H+, proton + NADH -> Glycerate + NAD+ in the peroxisome. GCEA dehydrogenase (EC 1.1.1.29), encoded by HPR.
- ATP + Glycerate -> 3-Phosphoglycerate + ADP + H+, proton in the chloroplast. GCEA kinase (EC 2.7.1.31), encoded by AT1G80380. Closed in the default model.
- H+, proton + Glycine + Lipoylprotein -> CO2, carbon dioxide + Aminomethyldihydrolipoylprotein in the mitochondrion. Gly dehydrogenase (EC 1.4.4.2), encoded by 2*(GLDP1 or GLDP2). Closed in the default model.
- 5,6,7,8-Tetrahydrofolate + Aminomethyldihydrolipoylprotein -> 5,10-Methylenetetrahydrofolate + Dihydrolipolprotein + Ammonia in the mitochondrion. Aminomethyltransferase (EC 2.1.2.10), encoded by AT1G11860. Closed in the default model.
- NAD+ + Dihydrolipolprotein -> H+, proton + NADH + Lipoylprotein in the mitochondrion. DHL dehydrogenase (EC 1.8.1.4), encoded by 2*(mtLPD1 or mtLPD2). Closed in the default model.
- 5,10-Methylenetetrahydrofolate + Glycine + H2O, water -> 5,6,7,8-Tetrahydrofolate + Serine in the mitochondrion. Gly hydroxymethyltransferase (EC 2.1.2.1), encoded by 4*(SHM1 or SHM2). Closed in the default model.

Genes: 8*, rbcL, RBCS1B, RBCS2B, RBCS1A, RBCS3B, PGLP1, AT5G36790, PGLP2, GOX1, GOX2, HAOX2, GOX3, 4*, CAT3, CAT1, CAT2, 2*, GLDP1, GLDP2, AT1G11860, mtLPD1, mtLPD2, SHM1, SHM2, HPR, PMDH1, PMDH2, AT1G80380